One subsystem of L_lactis_3A (DriesClose/Validation-PaRMMoSaHN), a genome-scale metabolic model of an organism or community that the file does not name: 3 reactions and 4 genes.

1. Acetyl-CoA carbon-dioxide ligase, EC 2.1.3.15
   Acetyl-CoA + carboxybiotin → Malonyl-CoA + BIOT  (cytosol)
   Genes: EABAIN_04220 and EABAIN_04225

2. biotin-carboxyl-carrier-protein:carbon-dioxide ligase (ADP-forming), EC 6.3.4.14
   ATP + H2CO3 + Holo-[carboxylase] → Phosphate + H+ + ADP + Carboxybiotin-carboxyl-carrier protein  (cytosol)
   Genes: EABAIN_03340 or EABAIN_04215
   KEGG R04385; MetaNetX MNXR96330

3. Acetyl-CoA:carbon-dioxide ligase (ADP-forming), EC 2.1.3.15
   Acetyl-CoA + Carboxybiotin-carboxyl-carrier protein → Malonyl-CoA + Holo-[carboxylase]  (cytosol)
   Genes: EABAIN_04220 and EABAIN_04225
   KEGG R04386; MetaNetX MNXR95220

Subsystem: biotin-carboxyl carrier protein assembly